One subsystem of Gut microbiome atlas model msp_0831, a genome-scale metabolic model of Faecalicoccus pleomorphus (metagenomic species pangenome msp_0831): 3 reactions.
The model file names no subsystems; reactions are grouped by the subsystem or pathway that their identifiers have in BiGG, VMH, KEGG or MetaCyc, so a group may be only a fragment of its pathway.

- ATP + Pyridoxal → ADP + Pyridoxal phosphate in the cytosol. ATP:pyridoxal 5'-phosphotransferase (EC 2.7.1.35), no gene assigned.
- 2-Oxoglutarate + 4-(Phosphonooxy)-threonine ⇌ L-Glutamate + 2-Oxo-3-hydroxy-4-phosphobutanoate in the cytosol. O-Phospho-4-hydroxy-L-threonine:2-oxoglutarate aminotransferase (EC 2.6.1.52), no gene assigned.
- H2O + 4-(Phosphonooxy)-threonine → Phosphate + H+ + 4-Hydroxy-L-threonine in the cytosol. O-Phospho-4-hydroxy-L-threonine phospho-lyase (adding water) (EC 4.2.3.1), no gene assigned.

Subsystem: Vitamin B6 metabolism